Pentose phosphate pathway in Bacteroides uniformis CL03T12C37
Subsystem of 997890.6 (emmamglass/ProbioticsAndWomensHealth), a genome-scale metabolic model of Bacteroides uniformis CL03T12C37. It holds 17 reactions and 31 genes.
The model file names no subsystems; reactions are grouped by the subsystem or pathway that their identifiers have in BiGG, VMH, KEGG or MetaCyc, so a group may be only a fragment of its pathway.
Gene identifiers with a prefix, such as bun:Bun01g_23760, appear to be sequence matches in KEGG and can belong to other species.

reaction | equation | compartment | EC | gene rule | PMID
rxn27876_c: ATP:(R)-glycerate 2-phosphotransferase | Glycerate + ATP <-> 2-Phospho-D-glycerate + ADP + H+ | cytosol | 2.7.1.-, 2.7.1.165, 2.7.1.31 | bun:Bun01g_23760 | -
rxn34262_c: Phosphoglucomutase | Ribose 1-phosphate <-> alpha-D-Ribose 5-phosphate | cytosol | 5.4.2.2, 5.4.2.7 | bun:Bun01g_30420 or salx:SALLE_v1c03860 | -
rxn34273_c: Transketolase | D-Xylulose5-phosphate + alpha-D-Ribose 5-phosphate <-> Glyceraldehyde3-phosphate + Sedoheptulose7-phosphate | cytosol | 2.2.1.1 | bun:Bun01g_21740 or bpb:bpr_I2196 or bhf:C3V43_10800 or bhf:C3V43_10795 or bug:BC1001_3437 | -
rxn27536_c: D-Fructose 6-phosphate:D-glyceraldehyde-3-phosphate glycolaldehyde transferase | D-Xylulose5-phosphate + D-Erythrose4-phosphate <-> 6-O-phosphonato-beta-D-fructofuranose + Glyceraldehyde3-phosphate | cytosol | 2.2.1.1 | bun:Bun01g_21740 or bpb:bpr_I2196 or bhf:C3V43_10800 or bhf:C3V43_10795 or bug:BC1001_3437 | -
rxn33318_c: Transaldolase | Glyceraldehyde3-phosphate + Sedoheptulose7-phosphate <-> D-fructose-6-phosphate + D-Erythrose4-phosphate | cytosol | 2.2.1.2 | bun:Bun01g_19510 | -
rxn00784_c: 2-Deoxy-D-Ribose-5-Phosphate Acetaldehyde-Lyase (D-Glyceraldehyde-3-Phosphate-Forming) | deoxyribose-5-phosphate <-> Acetaldehyde + Glyceraldehyde3-phosphate | cytosol | 4.1.2.4 | bun:Bun01g_08750 | -
rxn03884_c: 2-Dehydro-3-Deoxy-D-Gluconate-6-Phosphate D-Glyceraldehyde-3-Phosphate-Lyase | 2-Keto-3-deoxy-6-phosphogluconate <-> Pyruvate + Glyceraldehyde3-phosphate | cytosol | 4.1.2.-, 4.1.2.14 | bun:Bun01g_29660 | -
rxn33469_c: Ribokinase | D-Ribose + ATP <-> ADP + H+ + ribose-5-phosphate | cytosol | 2.7.1.15 | bcel:BcellWH2_00732 or blf:BLIF_1546 or mbj:KQ51_01759 or mcub:MCBB_0481 or phei:NCTC12003_01174 | -
rxn38284_c: 5-phosphoribose isomerase | ribose-5-phosphate <-> D-Ribulose5-phosphate | cytosol | 5.3.1.6 | bun:Bun01g_27140 or bun:Bun01g_21730 or pcay:FRD00_24375 | -
rxn38009_c: Phosphogluconate Dehydrogenase (Decarboxylating) | 6-Phospho-D-gluconate + NADP <-> D-Ribulose5-phosphate + NADPH + CO2 | cytosol | 1.1.1.351, 1.1.1.44 | bun:Bun01g_23390 | -
rxn28146_c: Erythrose-4-Phosphate Epimerase | D-Ribulose5-phosphate <-> D-Xylulose5-phosphate | cytosol | 5.1.3.1 | bun:Bun01g_00600 | -
rxn38273_c: 5-phosphoribose pyrophosphorylase | ATP + ribose-5-phosphate <-> AMP + H+ + PRPP | cytosol | 2.7.6.1 | bhl:Bache_2439 | -
rxn01987_c: Deoxyribokinase | deoxyribose-5-phosphate + ADP + H+ <-> Thyminose + ATP | cytosol | 2.7.1.15 | bcel:BcellWH2_00732 or blf:BLIF_1546 or mbj:KQ51_01759 or mcub:MCBB_0481 or phei:NCTC12003_01174 | -
rxn01107_c: D-Glucono-1,5-lactone lactonohydrolase | Gluconolactone + H2O <-> GLCN + H+ | cytosol | 3.1.1.17 | psl:Psta_4204 or pet:PEIBARAKI_4231 or rti:DC20_11865 or eol:Emtol_3340 | -
rxn38115_c: 6-phosphoglucose dehydrogenase | NADP + beta-D-Glucose 6-phosphate <-> NADPH + H+ + 6-phospho-D-glucono-1-5-lactone | cytosol | 1.1.1.49 | bun:Bun01g_23400 | -
rxn19018_c: 6-Phosphogluconolactonase | 6-phospho-D-glucono-1-5-lactone + H2O <-> H+ + 6-Phospho-D-gluconate | cytosol | 3.1.1.31 | bun:Bun01g_23410 or bun:Bun01g_36050 or bun:Bun01g_18650 | -
rxn15220_c: ATP:2-dehydro-3-deoxy-D-gluconate 6-phosphotransferase | ATP + 2-keto-3-deoxygluconate <-> 2-Dehydro-3-deoxy-D-galactonate 6-phosphate + ADP + H+ | cytosol | 2.7.1.45 | bun:Bun01g_29680 | -